A KEGG organism pathway
Organism: Novosphingobium aromaticivorans (Prokaryotes > Bacteria > Alphaproteobacteria > Novosphingobium)
Projected from a reference pathway through KEGG orthologs, so not all of it need apply to this organism.

Reaction sequence 1
Step 1: Pyruvate => (S)-2-Acetolactate. (S)-2-Acetolactate + CO2 <=> 2 Pyruvate (R00226, EC 2.2.1.6). Catalysed by acetolactate synthase I/II/III large subunit: Saro_2261, Saro_2379; acetolactate synthase I/III small subunit: Saro_2262.
Step 2: (S)-2-Acetolactate <=> 3-Hydroxy-3-methyl-2-oxobutanoic acid (R05071, EC 1.1.1.86). Catalysed by ketol-acid reductoisomerase: Saro_2263.
Step 3: 3-Hydroxy-3-methyl-2-oxobutanoic acid => (R)-2,3-Dihydroxy-3-methylbutanoate. (R)-2,3-Dihydroxy-3-methylbutanoate + NADP+ <=> 3-Hydroxy-3-methyl-2-oxobutanoic acid + NADPH + H+ (R04440, EC 1.1.1.86). Catalysed by ketol-acid reductoisomerase: Saro_2263.
  Alternative to steps 2-3: (S)-2-Acetolactate => (R)-2,3-Dihydroxy-3-methylbutanoate. (R)-2,3-Dihydroxy-3-methylbutanoate + NADP+ <=> (S)-2-Acetolactate + NADPH + H+ (R04439, EC 1.1.1.86). Catalysed by ketol-acid reductoisomerase: Saro_2263.
Step 4: (R)-2,3-Dihydroxy-3-methylbutanoate => 3-Methyl-2-oxobutanoic acid. (R)-2,3-Dihydroxy-3-methylbutanoate <=> 3-Methyl-2-oxobutanoic acid + H2O (R04441, EC 4.2.1.9). Catalysed by dihydroxy-acid dehydratase: Saro_1784.
Step 5: 3-Methyl-2-oxobutanoic acid <=> L-Valine. L-Valine + 2-Oxoglutarate <=> 3-Methyl-2-oxobutanoic acid + L-Glutamate (R01214, EC 2.6.1.42). Catalysed by branched-chain amino acid aminotransferase: Saro_2671.
Step 6: New starting compound: 2-Oxobutanoate => (S)-2-Aceto-2-hydroxybutanoate. Pyruvate + 2-Oxobutanoate <=> (S)-2-Aceto-2-hydroxybutanoate + CO2 (R08648, EC 2.2.1.6). Catalysed by acetolactate synthase I/II/III large subunit: Saro_2261, Saro_2379; acetolactate synthase I/III small subunit: Saro_2262.
Step 7: (S)-2-Aceto-2-hydroxybutanoate <=> (R)-3-Hydroxy-3-methyl-2-oxopentanoate (R05069, EC 1.1.1.86). Catalysed by ketol-acid reductoisomerase: Saro_2263.
Step 8: (R)-3-Hydroxy-3-methyl-2-oxopentanoate => (R)-2,3-Dihydroxy-3-methylpentanoate. (R)-2,3-Dihydroxy-3-methylpentanoate + NADP+ <=> (R)-3-Hydroxy-3-methyl-2-oxopentanoate + NADPH + H+ (R05068, EC 1.1.1.86). Catalysed by ketol-acid reductoisomerase: Saro_2263.
Step 9: (R)-2,3-Dihydroxy-3-methylpentanoate => (S)-3-Methyl-2-oxopentanoic acid. (R)-2,3-Dihydroxy-3-methylpentanoate <=> (S)-3-Methyl-2-oxopentanoic acid + H2O (R05070, EC 4.2.1.9). Catalysed by dihydroxy-acid dehydratase: Saro_1784.
Step 10: (S)-3-Methyl-2-oxopentanoic acid <=> L-Isoleucine. L-Isoleucine + 2-Oxoglutarate <=> (S)-3-Methyl-2-oxopentanoic acid + L-Glutamate (R02199, EC 2.6.1.42). Catalysed by branched-chain amino acid aminotransferase: Saro_2671.

Reaction sequence 2
Step 1: L-Aspartate => 4-Phospho-L-aspartate. ATP + L-Aspartate <=> ADP + 4-Phospho-L-aspartate (R00480, EC 2.7.2.4). Catalysed by aspartate kinase: Saro_3304.
Step 2: 4-Phospho-L-aspartate => L-Aspartate 4-semialdehyde. L-Aspartate 4-semialdehyde + Orthophosphate + NADP+ <=> 4-Phospho-L-aspartate + NADPH + H+ (R02291, EC 1.2.1.11). Catalysed by aspartate-semialdehyde dehydrogenase: Saro_1410.
Step 3: L-Aspartate 4-semialdehyde => (2S,4S)-4-Hydroxy-2,3,4,5-tetrahydrodipicolinate. L-Aspartate 4-semialdehyde + Pyruvate <=> (2S,4S)-4-Hydroxy-2,3,4,5-tetrahydrodipicolinate + H2O (R10147, EC 4.3.3.7). Catalysed by 4-hydroxy-tetrahydrodipicolinate synthase: Saro_1443, Saro_3897.
Step 4: (2S,4S)-4-Hydroxy-2,3,4,5-tetrahydrodipicolinate => 2,3,4,5-Tetrahydrodipicolinate. 2,3,4,5-Tetrahydrodipicolinate + NAD+ + H2O <=> (2S,4S)-4-Hydroxy-2,3,4,5-tetrahydrodipicolinate + NADH + H+ (R04198, EC 1.17.1.8). Catalysed by 4-hydroxy-tetrahydrodipicolinate reductase: Saro_0004. Alternatively: 2,3,4,5-Tetrahydrodipicolinate + NADP+ + H2O <=> (2S,4S)-4-Hydroxy-2,3,4,5-tetrahydrodipicolinate + NADPH + H+ (R04199, EC 1.17.1.8). Catalysed by 4-hydroxy-tetrahydrodipicolinate reductase: Saro_0004.
Step 5: 2,3,4,5-Tetrahydrodipicolinate => N-Succinyl-2-L-amino-6-oxoheptanedioate. Succinyl-CoA + 2,3,4,5-Tetrahydrodipicolinate + H2O <=> CoA + N-Succinyl-2-L-amino-6-oxoheptanedioate (R04365, EC 2.3.1.117). Catalysed by 2,3,4,5-tetrahydropyridine-2,6-dicarboxylate N-succinyltransferase: Saro_1835.
Step 6: N-Succinyl-2-L-amino-6-oxoheptanedioate => N-Succinyl-LL-2,6-diaminoheptanedioate. N-Succinyl-LL-2,6-diaminoheptanedioate + 2-Oxoglutarate <=> N-Succinyl-2-L-amino-6-oxoheptanedioate + L-Glutamate (R04475, EC 2.6.1.17). Catalysed by acetylornithine/N-succinyldiaminopimelate aminotransferase: Saro_3141.
Step 7: N-Succinyl-LL-2,6-diaminoheptanedioate => LL-2,6-Diaminoheptanedioate. N-Succinyl-LL-2,6-diaminoheptanedioate + H2O <=> Succinate + LL-2,6-Diaminoheptanedioate (R02734, EC 3.5.1.18). Catalysed by succinyl-diaminopimelate desuccinylase: Saro_0581.
Step 8: LL-2,6-Diaminoheptanedioate <=> meso-2,6-Diaminoheptanedioate (R02735, EC 5.1.1.7). Catalysed by diaminopimelate epimerase: Saro_1402.
Step 9: meso-2,6-Diaminoheptanedioate => L-Lysine. meso-2,6-Diaminoheptanedioate <=> L-Lysine + CO2 (R00451, EC 4.1.1.20). Catalysed by diaminopimelate decarboxylase: Saro_2337, Saro_2675.

Reaction sequence 3
Step 1: 5-Phospho-alpha-D-ribose 1-diphosphate => 1-(5-Phospho-D-ribosyl)-ATP. 1-(5-Phospho-D-ribosyl)-ATP + Diphosphate <=> ATP + 5-Phospho-alpha-D-ribose 1-diphosphate (R01071, EC 2.4.2.17). Catalysed by ATP phosphoribosyltransferase: Saro_2919; ATP phosphoribosyltransferase regulatory subunit: Saro_2681.
Step 2: 1-(5-Phospho-D-ribosyl)-ATP => Phosphoribosyl-AMP. 1-(5-Phospho-D-ribosyl)-ATP + H2O <=> Phosphoribosyl-AMP + Diphosphate (R04035, EC 3.6.1.31). Catalysed by phosphoribosyl-ATP pyrophosphohydrolase: Saro_1011.
Step 3: Phosphoribosyl-AMP => 5-(5-Phospho-D-ribosylaminoformimino)-1-(5-phosphoribosyl)-imidazole-4-carboxamide. Phosphoribosyl-AMP + H2O <=> 5-(5-Phospho-D-ribosylaminoformimino)-1-(5-phosphoribosyl)-imidazole-4-carboxamide (R04037, EC 3.5.4.19). Catalysed by phosphoribosyl-AMP cyclohydrolase: Saro_2107.
Step 4: 5-(5-Phospho-D-ribosylaminoformimino)-1-(5-phosphoribosyl)-imidazole-4-carboxamide <=> N-(5'-Phospho-D-1'-ribulosylformimino)-5-amino-1-(5''-phospho-D-ribosyl)-4-imidazolecarboxamide (R04640, EC 5.3.1.16). Catalysed by phosphoribosylformimino-5-aminoimidazole carboxamide ribotide isomerase: Saro_1009.
Step 5: N-(5'-Phospho-D-1'-ribulosylformimino)-5-amino-1-(5''-phospho-D-ribosyl)-4-imidazolecarboxamide => D-erythro-1-(Imidazol-4-yl)glycerol 3-phosphate. N-(5'-Phospho-D-1'-ribulosylformimino)-5-amino-1-(5''-phospho-D-ribosyl)-4-imidazolecarboxamide + L-Glutamine <=> D-erythro-1-(Imidazol-4-yl)glycerol 3-phosphate + 1-(5'-Phosphoribosyl)-5-amino-4-imidazolecarboxamide + L-Glutamate (R04558, EC 4.3.2.10). Catalysed by imidazole glycerol-phosphate synthase subunit HisF: Saro_1010; imidazole glycerol-phosphate synthase subunit HisH: Saro_1007.
Step 6: D-erythro-1-(Imidazol-4-yl)glycerol 3-phosphate => 3-(Imidazol-4-yl)-2-oxopropyl phosphate. D-erythro-1-(Imidazol-4-yl)glycerol 3-phosphate <=> 3-(Imidazol-4-yl)-2-oxopropyl phosphate + H2O (R03457, EC 4.2.1.19). Catalysed by imidazoleglycerol-phosphate dehydratase: Saro_1006.
Step 7: 3-(Imidazol-4-yl)-2-oxopropyl phosphate => L-Histidinol phosphate. L-Histidinol phosphate + 2-Oxoglutarate <=> 3-(Imidazol-4-yl)-2-oxopropyl phosphate + L-Glutamate (R03243, EC 2.6.1.9). Catalysed by histidinol-phosphate aminotransferase: Saro_0695.
Step 8: L-Histidinol phosphate => L-Histidinol. L-Histidinol phosphate + H2O <=> L-Histidinol + Orthophosphate (R03013, EC 3.1.3.15). Catalysed by histidinol-phosphatase: Saro_0975.
Step 9: L-Histidinol => L-Histidinal. L-Histidinol + NAD+ <=> L-Histidinal + NADH + H+ (R03012, EC 1.1.1.23). Catalysed by histidinol dehydrogenase: Saro_2920.
Step 10: L-Histidinal => L-Histidine. L-Histidinal + H2O + NAD+ <=> L-Histidine + NADH + H+ (R01163, EC 1.1.1.23). Catalysed by histidinol dehydrogenase: Saro_2920.

Reaction sequence 4
Step 1: Phosphoenolpyruvate + D-Erythrose 4-phosphate => 2-Dehydro-3-deoxy-D-arabino-heptonate 7-phosphate. Phosphoenolpyruvate + D-Erythrose 4-phosphate + H2O <=> 2-Dehydro-3-deoxy-D-arabino-heptonate 7-phosphate + Orthophosphate (R01826, EC 2.5.1.54). Catalysed by 3-deoxy-7-phosphoheptulonate synthase: Saro_0991.
Step 2: 2-Dehydro-3-deoxy-D-arabino-heptonate 7-phosphate => 3-Dehydroquinate. 2-Dehydro-3-deoxy-D-arabino-heptonate 7-phosphate <=> 3-Dehydroquinate + Orthophosphate (R03083, EC 4.2.3.4). Catalysed by 3-dehydroquinate synthase: Saro_1899.
Step 3: 3-Dehydroquinate => 3-Dehydroshikimate. 3-Dehydroquinate <=> 3-Dehydroshikimate + H2O (R03084, EC 4.2.1.10). Catalysed by 3-dehydroquinate dehydratase II: Saro_2077.
Step 4: 3-Dehydroshikimate => Shikimate. Shikimate + NADP+ <=> 3-Dehydroshikimate + NADPH + H+ (R02413, EC 1.1.1.25). Catalysed by shikimate dehydrogenase: Saro_0115.
Step 5: Shikimate => Shikimate 3-phosphate. ATP + Shikimate <=> ADP + Shikimate 3-phosphate (R02412, EC 2.7.1.71). Catalysed by shikimate kinase: Saro_1900.
Step 6: Shikimate 3-phosphate => 5-O-(1-Carboxyvinyl)-3-phosphoshikimate. Phosphoenolpyruvate + Shikimate 3-phosphate <=> Orthophosphate + 5-O-(1-Carboxyvinyl)-3-phosphoshikimate (R03460, EC 2.5.1.19). Catalysed by 3-phosphoshikimate 1-carboxyvinyltransferase: Saro_1326.
Step 7: 5-O-(1-Carboxyvinyl)-3-phosphoshikimate => Chorismate. 5-O-(1-Carboxyvinyl)-3-phosphoshikimate <=> Chorismate + Orthophosphate (R01714, EC 4.2.3.5). Catalysed by chorismate synthase: Saro_0009.

Reaction sequence 5
Step 1: Chorismate => Anthranilate. Chorismate + Ammonia <=> Anthranilate + Pyruvate + H2O (R00985, EC 4.1.3.27). Catalysed by anthranilate synthase component I: Saro_2021; anthranilate synthase component II: Saro_2022. Alternatively: Chorismate + L-Glutamine <=> Anthranilate + Pyruvate + L-Glutamate (R00986, EC 4.1.3.27). Catalysed by anthranilate synthase component I: Saro_2021; anthranilate synthase component II: Saro_2022.
Step 2: Anthranilate => N-(5-Phospho-D-ribosyl)anthranilate. N-(5-Phospho-D-ribosyl)anthranilate + Diphosphate <=> Anthranilate + 5-Phospho-alpha-D-ribose 1-diphosphate (R01073, EC 2.4.2.18). Catalysed by anthranilate phosphoribosyltransferase: Saro_2023.
Step 3: N-(5-Phospho-D-ribosyl)anthranilate <=> 1-(2-Carboxyphenylamino)-1-deoxy-D-ribulose 5-phosphate (R03509, EC 5.3.1.24). Catalysed by phosphoribosylanthranilate isomerase: Saro_1304.
Step 4: 1-(2-Carboxyphenylamino)-1-deoxy-D-ribulose 5-phosphate => Indoleglycerol phosphate. 1-(2-Carboxyphenylamino)-1-deoxy-D-ribulose 5-phosphate <=> Indoleglycerol phosphate + CO2 + H2O (R03508, EC 4.1.1.48). Catalysed by indole-3-glycerol phosphate synthase: Saro_2024.
Step 5: Indoleglycerol phosphate => L-Tryptophan. L-Serine + Indoleglycerol phosphate <=> L-Tryptophan + D-Glyceraldehyde 3-phosphate + H2O (R02722, EC 4.2.1.20). Catalysed by tryptophan synthase alpha chain: Saro_1301; tryptophan synthase beta chain: Saro_1302.

Reaction sequence 6
Step 1: Glycerone phosphate <=> D-Glyceraldehyde 3-phosphate. D-Glyceraldehyde 3-phosphate <=> Glycerone phosphate (R01015, EC 5.3.1.1). Catalysed by triosephosphate isomerase (TIM): Saro_2019.
Step 2: D-Glyceraldehyde 3-phosphate <=> 3-Phospho-D-glyceroyl phosphate. D-Glyceraldehyde 3-phosphate + Orthophosphate + NAD+ <=> 3-Phospho-D-glyceroyl phosphate + NADH + H+ (R01061, EC 1.2.1.12). Catalysed by glyceraldehyde 3-phosphate dehydrogenase (phosphorylating): Saro_1967.
Step 3: 3-Phospho-D-glyceroyl phosphate <=> 3-Phospho-D-glycerate. ATP + 3-Phospho-D-glycerate <=> ADP + 3-Phospho-D-glyceroyl phosphate (R01512, EC 2.7.2.3). Catalysed by phosphoglycerate kinase: Saro_1965.
Step 4: 3-Phospho-D-glycerate <=> 2-Phospho-D-glycerate. 2-Phospho-D-glycerate <=> 3-Phospho-D-glycerate (R01518, EC 5.4.2.11). Catalysed by 2,3-bisphosphoglycerate-dependent phosphoglycerate mutase: Saro_3265.
Step 5: 2-Phospho-D-glycerate <=> Phosphoenolpyruvate. 2-Phospho-D-glycerate <=> Phosphoenolpyruvate + H2O (R00658, EC 4.2.1.11). Catalysed by enolase 1/2/3: Saro_2223.
Step 6: Phosphoenolpyruvate => Pyruvate. ATP + Pyruvate <=> ADP + Phosphoenolpyruvate (R00200, EC 2.7.1.40). Catalysed by pyruvate kinase: Saro_0432.

Reaction sequence 7
Step 1: L-Aspartate => 4-Phospho-L-aspartate. Reaction R00480 (Saro_3304), as in step 1 of reaction sequence 2.
Step 2: 4-Phospho-L-aspartate => L-Aspartate 4-semialdehyde. Reaction R02291 (Saro_1410), as in step 2 of reaction sequence 2.
Step 3: L-Aspartate 4-semialdehyde => L-Homoserine. L-Homoserine + NAD+ <=> L-Aspartate 4-semialdehyde + NADH + H+ (R01773, EC 1.1.1.3). Catalysed by homoserine dehydrogenase: Saro_0019. Alternatively: L-Homoserine + NADP+ <=> L-Aspartate 4-semialdehyde + NADPH + H+ (R01775, EC 1.1.1.3). Catalysed by homoserine dehydrogenase: Saro_0019.
Step 4: L-Homoserine => O-Phospho-L-homoserine. ATP + L-Homoserine <=> ADP + O-Phospho-L-homoserine (R01771, EC 2.7.1.39). Catalysed by homoserine kinase type II: Saro_1086.
Step 5: O-Phospho-L-homoserine => L-Threonine. O-Phospho-L-homoserine + H2O <=> L-Threonine + Orthophosphate (R01466, EC 4.2.3.1). Catalysed by threonine synthase: Saro_0921.

Reaction sequence 8
Step 1: L-Glutamate => N-Acetyl-L-glutamate. Acetyl-CoA + L-Glutamate <=> CoA + N-Acetyl-L-glutamate (R00259, EC 2.3.1.1). Catalysed by glutamate N-acetyltransferase / amino-acid N-acetyltransferase: Saro_1993.
Step 2: N-Acetyl-L-glutamate => N-Acetyl-L-glutamate 5-phosphate. ATP + N-Acetyl-L-glutamate <=> ADP + N-Acetyl-L-glutamate 5-phosphate (R02649, EC 2.7.2.8). Catalysed by acetylglutamate kinase: Saro_3297.
Step 3: N-Acetyl-L-glutamate 5-phosphate => N-Acetyl-L-glutamate 5-semialdehyde. N-Acetyl-L-glutamate 5-semialdehyde + Orthophosphate + NADP+ <=> N-Acetyl-L-glutamate 5-phosphate + NADPH + H+ (R03443, EC 1.2.1.38). Catalysed by N-acetyl-gamma-glutamyl-phosphate reductase: Saro_1114.
Step 4: N-Acetyl-L-glutamate 5-semialdehyde => N-Acetylornithine. N-Acetylornithine + 2-Oxoglutarate <=> N-Acetyl-L-glutamate 5-semialdehyde + L-Glutamate (R02283, EC 2.6.1.11). Catalysed by acetylornithine/N-succinyldiaminopimelate aminotransferase: Saro_3141.
Step 5: N-Acetylornithine => L-Ornithine. N-Acetylornithine + L-Glutamate <=> L-Ornithine + N-Acetyl-L-glutamate (R02282, EC 2.3.1.35). Catalysed by glutamate N-acetyltransferase / amino-acid N-acetyltransferase: Saro_1993.

Reaction sequence 9
Step 1: D-Fructose 6-phosphate + D-Glyceraldehyde 3-phosphate <=> D-Erythrose 4-phosphate + D-Xylulose 5-phosphate (R01067, EC 2.2.1.1). Catalysed by transketolase: Saro_1968.
Step 2: D-Erythrose 4-phosphate + D-Fructose 6-phosphate <=> Sedoheptulose 7-phosphate + D-Glyceraldehyde 3-phosphate. Sedoheptulose 7-phosphate + D-Glyceraldehyde 3-phosphate <=> D-Erythrose 4-phosphate + D-Fructose 6-phosphate (R08575, EC 2.2.1.2). Catalysed by transaldolase: Saro_2390.
Step 3: Sedoheptulose 7-phosphate + D-Glyceraldehyde 3-phosphate <=> D-Ribose 5-phosphate + D-Xylulose 5-phosphate (R01641, EC 2.2.1.1). Catalysed by transketolase: Saro_1968.
Step 4: D-Xylulose 5-phosphate <=> D-Ribulose 5-phosphate. D-Ribulose 5-phosphate <=> D-Xylulose 5-phosphate (R01529, EC 5.1.3.1). Catalysed by ribulose-phosphate 3-epimerase: Saro_0104.
Step 5: D-Ribulose 5-phosphate <=> D-Ribose 5-phosphate. D-Ribose 5-phosphate <=> D-Ribulose 5-phosphate (R01056, EC 5.3.1.6). Catalysed by ribose 5-phosphate isomerase B: Saro_2239.

Reaction sequence 10
Step 1: 3-Phospho-D-glycerate <=> 3-Phosphonooxypyruvate. 3-Phospho-D-glycerate + NAD+ <=> 3-Phosphonooxypyruvate + NADH + H+ (R01513, EC 1.1.1.95). Catalysed by D-3-phosphoglycerate dehydrogenase / 2-oxoglutarate reductase: Saro_2680.
Step 2: 3-Phosphonooxypyruvate <=> O-Phospho-L-serine. O-Phospho-L-serine + 2-Oxoglutarate <=> 3-Phosphonooxypyruvate + L-Glutamate (R04173, EC 2.6.1.52). Catalysed by phosphoserine aminotransferase: Saro_2679.
Step 3: O-Phospho-L-serine => L-Serine. O-Phospho-L-serine + H2O <=> L-Serine + Orthophosphate (R00582, EC 3.1.3.3). Catalysed by phosphoserine phosphatase: Saro_2259.

Reaction sequence 11
Step 1: Chorismate <=> Prephenate (R01715, EC 5.4.99.5). Catalysed by chorismate mutase: Saro_1352.
Step 2: Prephenate => Phenylpyruvate. Prephenate <=> Phenylpyruvate + H2O + CO2 (R01373, EC 4.2.1.51). Catalysed by prephenate dehydratase: Saro_0467.
Step 3: Phenylpyruvate => L-Phenylalanine. L-Phenylalanine + 2-Oxoglutarate <=> Phenylpyruvate + L-Glutamate (R00694, EC 2.6.1.1, 2.6.1.57, 2.6.1.9). Catalysed by aspartate aminotransferase: Saro_0446; histidinol-phosphate aminotransferase: Saro_0695; aromatic-amino-acid transaminase: Saro_0792.

Reaction sequence 12
Step 1: Chorismate => Prephenate. Reaction R01715 (Saro_1352), as in step 1 of reaction sequence 11.
Step 2: Prephenate => L-Arogenate. Oxaloacetate + L-Arogenate <=> L-Aspartate + Prephenate (R01731, EC 2.6.1.57). Catalysed by aromatic-amino-acid transaminase: Saro_0792.
Step 3: L-Arogenate => L-Tyrosine. L-Arogenate + NAD+ <=> L-Tyrosine + CO2 + NADH + H+ (R00732, EC 1.3.1.43). Catalysed by cyclohexadieny/prephenate dehydrogenase: Saro_0696.

Reaction sequence 13
Step 1: Oxaloacetate + Acetyl-CoA => Citrate. Citrate + CoA <=> Acetyl-CoA + H2O + Oxaloacetate (R00351, EC 2.3.3.1). Catalysed by citrate synthase: Saro_2032.
Step 2: Citrate => Isocitrate. Citrate <=> cis-Aconitate + H2O (R01325, EC 4.2.1.3). Catalysed by aconitate hydratase: Saro_0425. Then: Isocitrate <=> cis-Aconitate + H2O (R01900, EC 4.2.1.3). Catalysed by aconitate hydratase: Saro_0425. Alternatively: Citrate <=> Isocitrate (R01324, EC 4.2.1.3). Catalysed by aconitate hydratase: Saro_0425.
Step 3: Isocitrate => 2-Oxoglutarate. Isocitrate + NADP+ <=> Oxalosuccinate + NADPH + H+ (R01899, EC 1.1.1.42). Catalysed by isocitrate dehydrogenase: Saro_1282. Then: Oxalosuccinate <=> 2-Oxoglutarate + CO2 (R00268, EC 1.1.1.42). Catalysed by isocitrate dehydrogenase: Saro_1282. Alternatively: Isocitrate + NADP+ <=> 2-Oxoglutarate + CO2 + NADPH + H+ (R00267, EC 1.1.1.42). Catalysed by isocitrate dehydrogenase: Saro_1282.

Reaction sequence 14
Step 1: L-Glutamate => L-Glutamyl 5-phosphate. ATP + L-Glutamate <=> ADP + L-Glutamyl 5-phosphate (R00239, EC 2.7.2.11). Catalysed by glutamate 5-kinase: Saro_1146.
Step 2: L-Glutamyl 5-phosphate => L-Glutamate 5-semialdehyde. L-Glutamate 5-semialdehyde + Orthophosphate + NADP+ <=> L-Glutamyl 5-phosphate + NADPH + H+ (R03313, EC 1.2.1.41). Catalysed by glutamate-5-semialdehyde dehydrogenase: Saro_0060.
Step 3: L-Glutamate 5-semialdehyde => (S)-1-Pyrroline-5-carboxylate. L-Glutamate 5-semialdehyde <=> (S)-1-Pyrroline-5-carboxylate + H2O (R03314). Non-enzymatic.
Step 4: (S)-1-Pyrroline-5-carboxylate => L-Proline. L-Proline + NADP+ <=> (S)-1-Pyrroline-5-carboxylate + NADPH + H+ (R01251, EC 1.5.1.2). Catalysed by pyrroline-5-carboxylate reductase: Saro_1142.

Reaction sequence 15
Step 1: Carbamoyl phosphate + L-Ornithine => L-Citrulline. Carbamoyl phosphate + L-Ornithine <=> Orthophosphate + L-Citrulline (R01398, EC 2.1.3.3). Catalysed by ornithine carbamoyltransferase: Saro_3140.
Step 2: L-Citrulline + L-Aspartate => N-(L-Arginino)succinate. ATP + L-Citrulline + L-Aspartate <=> AMP + Diphosphate + N-(L-Arginino)succinate (R01954, EC 6.3.4.5). Catalysed by argininosuccinate synthase: Saro_1195.
Step 3: N-(L-Arginino)succinate => L-Arginine + Fumarate. N-(L-Arginino)succinate <=> Fumarate + L-Arginine (R01086, EC 4.3.2.1). Catalysed by argininosuccinate lyase: Saro_2677.

Reaction sequence 16
Step 1: L-Serine => O-Acetyl-L-serine. L-Serine + Acetyl-CoA <=> O-Acetyl-L-serine + CoA (R00586, EC 2.3.1.30). Catalysed by serine O-acetyltransferase: Saro_0902.
Step 2: O-Acetyl-L-serine + Hydrogen sulfide => L-Cysteine. O-Acetyl-L-serine + Hydrogen sulfide <=> L-Cysteine + Acetate (R00897, EC 2.5.1.47). Catalysed by cysteine synthase: Saro_1061, Saro_1121, Saro_2103.

Reaction sequence 17 (genes listed for only part of it)
Step 1: L-Aspartate => 4-Phospho-L-aspartate. Reaction R00480 (Saro_3304), as in step 1 of reaction sequence 2.
Step 2: 4-Phospho-L-aspartate => L-Aspartate 4-semialdehyde. Reaction R02291 (Saro_1410), as in step 2 of reaction sequence 2.
Step 3: L-Aspartate 4-semialdehyde => L-Homoserine. Reaction R01773 (Saro_0019), as in step 3 of reaction sequence 7. Alternatively: Reaction R01775 (Saro_0019), as in step 3 of reaction sequence 7.
Step 4: L-Homoserine => O-Succinyl-L-homoserine. Succinyl-CoA + L-Homoserine <=> CoA + O-Succinyl-L-homoserine (R01777, EC 2.3.1.46). Catalysed by homoserine O-succinyltransferase/O-acetyltransferase: Saro_0684.
Step 5: O-Succinyl-L-homoserine => L-Cystathionine. Reaction R03260. No gene is listed for this step.
Step 6: From the product of step 3: L-Homoserine => O-Phospho-L-homoserine. Reaction R01771 (Saro_1086), as in step 4 of reaction sequence 7.
Step 7: O-Phospho-L-homoserine => L-Cystathionine. Reaction R13363. No gene is listed for this step.
Step 8: L-Cystathionine => L-Homocysteine. L-Cystathionine + H2O <=> L-Homocysteine + Ammonia + Pyruvate (R01286, EC 4.4.1.13). Catalysed by cysteine-S-conjugate beta-lyase: Saro_2554.
Step 9: L-Homocysteine => L-Methionine. 5-Methyltetrahydrofolate + L-Homocysteine <=> Tetrahydrofolate + L-Methionine (R00946, EC 2.1.1.13). Catalysed by 5-methyltetrahydrofolate--homocysteine methyltransferase: Saro_3206, Saro_3207. Alternatively: 5-Methyltetrahydropteroyltri-L-glutamate + L-Homocysteine <=> Tetrahydropteroyltri-L-glutamate + L-Methionine (R04405, EC 2.1.1.14). Catalysed by 5-methyltetrahydropteroyltriglutamate--homocysteine methyltransferase: Saro_2409.

Reaction sequence 18
Step 1: Chorismate => Prephenate. Reaction R01715 (Saro_1352), as in step 1 of reaction sequence 11.
Step 2: Prephenate => 3-(4-Hydroxyphenyl)pyruvate. Prephenate + NAD+ <=> 3-(4-Hydroxyphenyl)pyruvate + CO2 + NADH + H+ (R01728, EC 1.3.1.12). Catalysed by cyclohexadieny/prephenate dehydrogenase: Saro_0696.
Step 3: 3-(4-Hydroxyphenyl)pyruvate => L-Tyrosine. L-Tyrosine + 2-Oxoglutarate <=> 3-(4-Hydroxyphenyl)pyruvate + L-Glutamate (R00734, EC 2.6.1.1, 2.6.1.57, 2.6.1.9). Catalysed by aspartate aminotransferase: Saro_0446; histidinol-phosphate aminotransferase: Saro_0695; aromatic-amino-acid transaminase: Saro_0792.

Reaction sequence 19 (genes listed for only part of it)
Step 1: Pyruvate => (R)-2-Methylmalate. Reaction R07399. No gene is listed for this step.
Step 2: (R)-2-Methylmalate => 2-Methylmaleate. (R)-2-Methylmalate <=> 2-Methylmaleate + H2O (R03896, EC 4.2.1.35). Catalysed by 3-isopropylmalate/(R)-2-methylmalate dehydratase large subunit: Saro_1170; 3-isopropylmalate/(R)-2-methylmalate dehydratase small subunit: Saro_1173.
Step 3: 2-Methylmaleate => D-erythro-3-Methylmalate. 2-Methylmaleate + H2O <=> D-erythro-3-Methylmalate (R03898, EC 4.2.1.35). Catalysed by 3-isopropylmalate/(R)-2-methylmalate dehydratase large subunit: Saro_1170; 3-isopropylmalate/(R)-2-methylmalate dehydratase small subunit: Saro_1173.
Step 4: D-erythro-3-Methylmalate => 2-Oxobutanoate. 2-Oxobutanoate + CO2 + NADH + H+ <=> D-erythro-3-Methylmalate + NAD+ (R00994, EC 1.1.1.85). Catalysed by 3-isopropylmalate dehydrogenase: Saro_2662.

Further reactions
  L-Threonine => 2-Oxobutanoate. L-Threonine <=> 2-Oxobutanoate + Ammonia (R00996, EC 4.3.1.19). Catalysed by threonine dehydratase: Saro_1100.
  L-Methionine => S-Adenosyl-L-methionine. Orthophosphate + Diphosphate + S-Adenosyl-L-methionine <=> ATP + L-Methionine + H2O (R00177, EC 2.5.1.6). Catalysed by S-adenosylmethionine synthetase: Saro_0284.
  S-Adenosyl-L-homocysteine => S-Ribosyl-L-homocysteine. S-Adenosyl-L-homocysteine + H2O <=> S-Ribosyl-L-homocysteine + Adenine (R00194, EC 3.2.2.9). Catalysed by adenosylhomocysteine nucleosidase: Saro_3294.
  D-Fructose 1,6-bisphosphate <=> D-Glyceraldehyde 3-phosphate. D-Fructose 1,6-bisphosphate <=> Glycerone phosphate + D-Glyceraldehyde 3-phosphate (R01068, EC 4.1.2.13). Catalysed by fructose-bisphosphate aldolase, class I: Saro_1964.
  L-Arogenate => L-Phenylalanine. L-Arogenate <=> L-Phenylalanine + H2O + CO2 (R00691, EC 4.2.1.51). Catalysed by prephenate dehydratase: Saro_0467.
  D-Ribose 5-phosphate => 5-Phospho-alpha-D-ribose 1-diphosphate. ATP + D-Ribose 5-phosphate <=> AMP + 5-Phospho-alpha-D-ribose 1-diphosphate (R01049, EC 2.7.6.1). Catalysed by ribose-phosphate pyrophosphokinase: Saro_0971, Saro_3582.
  3-Methyl-2-oxobutanoic acid => alpha-Isopropylmalate. alpha-Isopropylmalate + CoA <=> Acetyl-CoA + 3-Methyl-2-oxobutanoic acid + H2O (R01213, EC 2.3.3.13). Catalysed by 2-isopropylmalate synthase: Saro_2267.
  alpha-Isopropylmalate => (2R,3S)-3-Isopropylmalate. (2R,3S)-3-Isopropylmalate <=> alpha-Isopropylmalate (R10170, EC 4.2.1.33). Catalysed by 3-isopropylmalate/(R)-2-methylmalate dehydratase large subunit: Saro_1170; 3-isopropylmalate/(R)-2-methylmalate dehydratase small subunit: Saro_1173.
  (2R,3S)-3-Isopropylmalate => 4-Methyl-2-oxopentanoate. (2R,3S)-3-Isopropylmalate + NAD+ <=> 4-Methyl-2-oxopentanoate + CO2 + NADH + H+ (R10052, EC 1.1.1.85). Catalysed by 3-isopropylmalate dehydrogenase: Saro_2662.
  L-Aspartate <=> Oxaloacetate. L-Aspartate + 2-Oxoglutarate <=> Oxaloacetate + L-Glutamate (R00355, EC 2.6.1.1). Catalysed by aspartate aminotransferase: Saro_0446.
  L-Aspartate => L-Asparagine. ATP + L-Aspartate + L-Glutamine + H2O <=> AMP + Diphosphate + L-Asparagine + L-Glutamate (R00578, EC 6.3.5.4). Catalysed by asparagine synthase (glutamine-hydrolysing): Saro_2327, Saro_3241.
  L-Glutamate => L-Glutamine. ATP + L-Glutamate + Ammonia <=> ADP + Orthophosphate + L-Glutamine (R00253, EC 6.3.1.2). Catalysed by glutamine synthetase: Saro_1108, Saro_2609.
  L-Glutamine => L-Glutamate. 2 L-Glutamate + NADP+ <=> L-Glutamine + 2-Oxoglutarate + NADPH + H+ (R00114, EC 1.4.1.13). Catalysed by glutamate synthase (NADPH) large chain: Saro_3176; glutamate synthase (NADPH) small chain: Saro_3175.
  L-Threonine <=> Glycine. L-Threonine <=> Glycine + Acetaldehyde (R00751, EC 4.1.2.48). Catalysed by threonine aldolase: Saro_3267.
  Glycine <=> L-Serine. 5,10-Methylenetetrahydrofolate + Glycine + H2O <=> Tetrahydrofolate + L-Serine (R00945, EC 2.1.2.1). Catalysed by glycine hydroxymethyltransferase: Saro_2240.
  L-Serine => Pyruvate. L-Serine <=> Pyruvate + Ammonia (R00220, EC 4.3.1.19). Catalysed by threonine dehydratase: Saro_1100.
  (S)-1-Pyrroline-5-carboxylate => L-Proline. L-Proline + NAD+ <=> (S)-1-Pyrroline-5-carboxylate + NADH + H+ (R01248, EC 1.5.1.2). Catalysed by pyrroline-5-carboxylate reductase: Saro_1142.
  O-Phospho-L-serine => L-Cysteine. O-Phospho-L-serine + Hydrogen sulfide <=> L-Cysteine + Orthophosphate (R07274, EC 2.5.1.47). Catalysed by cysteine synthase: Saro_1061, Saro_1121, Saro_2103.
  L-Phenylalanine => L-Tyrosine. Tetrahydrobiopterin + L-Phenylalanine + Oxygen <=> Dihydrobiopterin + L-Tyrosine + H2O (R01795, EC 1.14.16.1). Catalysed by phenylalanine-4-hydroxylase: Saro_3187.
  L-Histidinol => L-Histidine. L-Histidinol + 2 NAD+ + H2O <=> L-Histidine + 2 NADH + 2 H+ (R01158, EC 1.1.1.23). Catalysed by histidinol dehydrogenase: Saro_2920.
  L-Leucine <=> 4-Methyl-2-oxopentanoate. L-Leucine + 2-Oxoglutarate <=> 4-Methyl-2-oxopentanoate + L-Glutamate (R01090, EC 2.6.1.42). Catalysed by branched-chain amino acid aminotransferase: Saro_2671.

The pathway described above: Biosynthesis of amino acids - Novosphingobium aromaticivorans
KEGG pathway nar01230
Class: Pathway map

Modules complete in this genome
  Valine/isoleucine biosynthesis, pyruvate => valine / 2-oxobutanoate => isoleucine (M00019)
  Serine biosynthesis, glycerate-3P => serine (M00020)
  Cysteine biosynthesis, serine => cysteine (M00021)
  Shikimate pathway, phosphoenolpyruvate + erythrose-4P => chorismate (M00022)
  Tryptophan biosynthesis, chorismate => tryptophan (M00023)
  Phenylalanine biosynthesis, chorismate => phenylpyruvate => phenylalanine (M00024)
  Histidine biosynthesis, PRPP => histidine (M00026)
  Ornithine biosynthesis, glutamate => ornithine (M00028)
  Tyrosine biosynthesis, chorismate => arogenate => tyrosine (M00040)
  Citrate cycle, first carbon oxidation, oxaloacetate => 2-oxoglutarate (M00010)
  Glycolysis, core module involving three-carbon compounds (M00002)
  PRPP biosynthesis, ribose-5P => PRPP (M00005)
  Pentose phosphate pathway, non-oxidative phase, fructose-6P => ribose-5P (M00007)
  Proline biosynthesis, glutamate => proline (M00015)
  Lysine biosynthesis, succinyl-DAP pathway, aspartate => lysine (M00016)
  Threonine biosynthesis, aspartate => homoserine => threonine (M00018)
  Isoleucine biosynthesis, threonine => 2-oxobutanoate => isoleucine (M00570)
  Leucine biosynthesis, 2-oxoisovalerate => 2-oxoisocaproate (M00432)
  Arginine biosynthesis, ornithine => arginine (M00844)
